Starch and sucrose metabolism in Leptospira biflexa serovar Patoc (strain Patoc 1 / Ames)
Subsystem of Path2Models BMID000000141682, a genome-scale metabolic model of Leptospira biflexa serovar Patoc (strain Patoc 1 / Ames). It holds 13 reactions and 12 genes.
The model assigns no subsystems; reactions are grouped by the KEGG pathway of their KEGG reaction, so a group may be only a fragment of its pathway. Arrows are two-way because the pipeline did not curate directions.

1. alpha-D-Glucose 6-phosphate ketol-isomerase (MNXR35757_i), EC 5.3.1.9
   beta-D-fructofuranose 6-phosphate(2-) ⇌ alpha-D-glucose 6-phosphate(2-)  (intracellular)
   Genes: LBF_0074

2. ATP:alpha-D-glucose 6-phosphotransferase (MNXR14890_i), EC 2.7.1.1, 2.7.1.2
   H(+) + alpha-D-glucose 6-phosphate(2-) + ADP ⇌ ATP + alpha-D-glucose  (intracellular)
   Genes: LBF_1442

3. sucrose alpha-glucohydrolase (MNXR11052_i), EC 3.2.1.20, 3.2.1.21, 3.2.1.22, 3.2.1.26, 3.2.1.48
   sucrose + H2O ⇌ beta-D-fructofuranose + alpha-D-glucose  (intracellular)
   Genes: LBF_2215 or LBF_3094 or LBF_3272

4. maltose glucohydrolase (MNXR14508_i), EC 3.2.1.20
   maltose + H2O ⇌ 2 alpha-D-glucose  (intracellular)
   Genes: LBF_2215 or LBF_3094 or LBF_3272 or LBF_1371

5. alpha-D-Glucose 6-phosphate phosphohydrolase (MNXR14892_i), EC 3.1.3.9
   H2O + alpha-D-glucose 6-phosphate(2-) ⇌ phosphate + alpha-D-glucose  (intracellular)
   Genes: LBF_1442

6. UDPglucose:D-glucose-6-phosphate 1-alpha-D-glucosyltransferase (MNXR59394_i), EC 2.4.1.15
   H(+) + UDP + alpha,alpha-trehalose 6-phosphate(2-) ⇌ alpha-D-glucose 6-phosphate(2-) + UDP-D-glucose(2-)  (intracellular)
   Genes: LBF_2539

7. UTP:alpha-D-glucose-1-phosphate uridylyltransferase (MNXR37123_i), EC 2.7.7.9
   H(+) + diphosphate(3-) + UDP-D-glucose(2-) ⇌ H(+) + UTP (3-) + alpha-D-glucose 1-phosphate(2-)  (intracellular)
   Genes: LBF_4079

8. ATP:alpha-D-glucose-1-phosphate adenylyltransferase (MNXR33815_i), EC 2.7.7.27
   H(+) + ATP + alpha-D-glucose 1-phosphate(2-) ⇌ diphosphate(3-) + ADP-D-glucose  (intracellular)
   Genes: LBF_1867

9. ADP-glucose:1,4-alpha-D-glucan 4-alpha-D-glucosyltransferase (MNXR59368_i), EC 2.4.1.21
   linear maltodextrin + ADP ⇌ ADP-D-glucose + linear maltodextrin  (intracellular)
   Genes: LBF_2887

10. 1,4-alpha-D-Glucan:orthophosphate alpha-D-glucosyltransferase (MNXR59323_i), EC 2.4.1.1
   linear maltodextrin + alpha-D-glucose 1-phosphate(2-) ⇌ starch + phosphate  (intracellular)
   Genes: LBF_0896

11. 1,4-alpha-D-Glucan:1,4-alpha-D-glucan 4-alpha-D-glycosyltransferase (MNXR59801_i), EC 2.4.1.25
   maltose ⇌ D-glucopyranose + linear maltodextrin  (intracellular)
   Genes: LBF_1371 or LBF_2215 or LBF_3094 or LBF_3272

12. UDP-glucose:NAD+ 6-oxidoreductase (MNXR24865_i), EC 1.1.1.22
   H2O + UDP-D-glucose(2-) + 2 NAD(+) ⇌ 3 H(+) + 2 NADH(2-) + UDP-alpha-D-glucuronate(3-)  (intracellular)
   Genes: LBF_0904

13. Trehalose-6-phosphate phosphohydrolase (MNXR5121_i), EC 3.1.3.12
   H2O + alpha,alpha-trehalose 6-phosphate(2-) ⇌ alpha,alpha-trehalose + phosphate  (intracellular)
   Genes: LBF_2539